371601.815 (emmamglass/ProbioticsAndWomensHealth): Arginine and proline metabolism
Organism: Bacteroides xylanisolvens
28 reactions and 30 genes.
The model file names no subsystems; reactions are grouped by the subsystem or pathway that their identifiers have in BiGG, VMH, KEGG or MetaCyc, so a group may be only a fragment of its pathway.
Identifiers like bxy:BXY_28290 are KEGG genes, often of other species, which seem to stand in for this genome's matching genes.

- N-Acetyl-L-citrulline + H2O ⇌ Acetate + Citrulline in the cytosol. N-acetyl-L-citrulline amidohydrolase (EC 3.5.1.16), encoded by bxy:BXY_28290.
- N-Acetylornithine + H2O ⇌ Ornithine + Acetate in the cytosol. 2-N-acetyl-L-ornithine amidohydrolase (EC 3.5.1.14, 3.5.1.16), encoded by bxy:BXY_28290.
- Ornithine → L-Proline + NH3 in the cytosol. L-Ornithine Ammonia-Lyase (Cyclizing; L-Proline-Forming) (EC 4.3.1.12), encoded by lib:E4T55_13080.
- L-Proline + NADP ⇌ 1-Pyrroline-5-carboxylate + NADPH + 2 H+ in the cytosol. 1-pyrroline-5-carboxylate reductase (EC 1.5.1.2), encoded by bxy:BXY_48080.
- NAD + L-Proline ⇌ NADH + 2 H+ + 1-Pyrroline-5-carboxylate in the cytosol. 1-pyrroline-5-carboxylate reductase (EC 1.5.1.2), encoded by bxy:BXY_48080.
- L-Proline → D-Proline in the cytosol. Proline Racemase (EC 5.1.1.4), encoded by apra:G3A50_21160.
- O2 + gamma-L-Glutamylputrescine + H2O → gamma-glutamyl-gamma-butyraldehyde + H2O2 + NH3 in the cytosol. rxn05124 (EC 1.4.3.-, 1.4.3.M3), encoded by bmar:HF888_00605.
- trans-4-Hydroxy-L-proline + NAD ⇌ 3-Hydroxy-L-1-pyrroline-5-carboxylate + NADH + 2 H+ in the cytosol. HPROa (EC 1.5.1.2), encoded by bxy:BXY_48080.
- NADP + trans-4-Hydroxy-L-proline ⇌ NADPH + 2 H+ + 3-Hydroxy-L-1-pyrroline-5-carboxylate in the cytosol. L-hydroxyproline dehydrogenase (NADP) (EC 1.5.1.2), encoded by bxy:BXY_48080.
- (2S,4R)-2-amino-4-hydroxypentanedioate + 2-Oxoglutarate ⇌ (2R)-2-hydroxy-4-oxopentanedioate + L-Glutamate in the cytosol. L-erythro-4-Hydroxyglutamate:2-oxoglutarate aminotransferase (EC 2.6.1.1, 2.6.1.23), encoded by bxy:BXY_44850 or bcae:A4V03_14670 or metf:CFE53_03530 or tro:trd_A0452.
- 2-Oxoglutarate + N-Acetylornithine ⇌ L-Glutamate + 2-Acetamido-5-oxopentanoate in the cytosol. 2-N-acetyl-L-ornithine:2-oxoglutarate 5-aminotransferase (EC 2.6.1.11), encoded by bxy:BXY_48090.
- ATP + L-Glutamate ⇌ L-Glutamyl 5-phosphate + ADP in the cytosol. ATP-L-glutamate 5-phosphotransferase (EC 2.7.2.11), encoded by bxy:BXY_47800.
- NADPH + H+ + L-Glutamyl 5-phosphate → L-Glutamate5-semialdehyde + NADP + Phosphate in the cytosol. Glutamate-5-Semialdehyde Dehydrogenase, Glyoxysome (EC 1.2.1.41), encoded by bxy:BXY_47790.
- Acetyl-CoA + L-Glutamate → CoA + H+ + N-Acetyl-L-glutamate in the cytosol. Amino-Acid N-Acetyltransferase (EC 2.3.1.1), encoded by soi:I872_01390 or swo:Swol_2174.
- N-Acetyl-L-glutamate + ATP ⇌ ADP + n-acetylglutamyl-phosphate in the cytosol. ACETYLGLUTKIN-RXN (EC 2.7.2.8), encoded by boa:Bovatus_03532.
- n-acetylglutamyl-phosphate + NADPH + H+ ⇌ 2-Acetamido-5-oxopentanoate + NADP + Phosphate in the cytosol. N-Acetyl-G-Glutamyl-Phosphate Reductase, Irreversible, Mitochondrial (EC 1.2.1.38), encoded by bxy:BXY_48110.
- Creatinine + H2O + H+ ⇌ N-Methylhydantoin + NH3 in the cytosol. Creatinine iminohydrolase (EC 3.5.4.1, 3.5.4.21), encoded by loki:Lokiarch_40350.
- (2S)-2-amino-5-[(3-aminopropyl)amino]pentanoate + H+ → Spermidine + CO2 in the cytosol. carboxyspermidine carboxy-lyase (spermidine-forming) (EC 4.1.1.-, 4.1.1.96), encoded by bxy:BXY_02300.
- (2S)-2-amino-4-[(3-aminopropyl)amino]butanoate + H+ → Bis(3-aminopropyl)amine + CO2 in the cytosol. carboxynorspermidine carboxy-lyase (norspermidine-forming) (EC 4.1.1.-, 4.1.1.96), encoded by bxy:BXY_02300.
- 4-Guanidinobutanamide + H2O → 4-Guanidinobutanoate + NH3 in the cytosol. 4-Guanidinobutanamide amidohydrolase (EC 3.5.1.4), encoded by vei:Veis_0353 or lagg:B0E33_10030.
- Allophanate + H2O + 3 H+ → 2 CO2 + 2 NH3 in the cytosol. Urea-1-carboxylate amidohydrolase (EC 3.5.1.54), encoded by ndp:E2C04_14660.
- Creatinine + H2O ⇌ Creatine in the cytosol. Creatinine amidohydrolase (EC 3.5.2.10), encoded by boa:Bovatus_00643.
- N2-Succinyl-L-ornithine + Carbamoylphosphate → N-Succinyl-L-citrulline + Phosphate + H+ in the cytosol. carbamoyl-phosphate:N2-succinyl-L-ornithine carbamoyltransferase (EC 2.1.3.11), encoded by bxy:BXY_47780.
- L-Arginine + H+ ⇌ CO2 + Agmatine in the cytosol. ARGDC (EC 4.1.1.19), encoded by bxy:BXY_27170.
- Agmatine + H2O → N-Carbamoylputrescine + NH3 in the cytosol. AGMATINE-DEIMINASE-RXN (EC 3.5.3.12), encoded by bxy:BXY_05000 or bvs:BARVI_02525.
- N-Carbamoylputrescine + H2O + 2 H+ → CO2 + NH3 + Putrescine in the cytosol. N-Carbamoylputrescine amidohydrolase (EC 3.5.1.53), encoded by bxy:BXY_05010.
- Putrescine + Acetyl-CoA → N-Acetylputrescine + CoA + H+ in the cytosol. Acetyl-Coa:Putrescine N-Acetyltransferase (EC 2.3.1.57), encoded by bxy:BXY_06990 or mfa:Mfla_0941.
- H2O + Agmatine → Urea + Putrescine in the cytosol. Agmatinase (EC 3.5.3.11), encoded by chy:CHY_0471.

Genes: bxy:BXY_28290, bmar:HF888_00605, bxy:BXY_48110, bxy:BXY_48080, bxy:BXY_44850, bcae:A4V03_14670, metf:CFE53_03530, tro:trd_A0452, loki:Lokiarch_40350, bxy:BXY_02300, vei:Veis_0353, lagg:B0E33_10030, boa:Bovatus_03532, bxy:BXY_06990, mfa:Mfla_0941, bxy:BXY_05000, bvs:BARVI_02525, bxy:BXY_48090, bxy:BXY_47800, chy:CHY_0471, lib:E4T55_13080, ndp:E2C04_14660, bxy:BXY_47790, soi:I872_01390, swo:Swol_2174, bxy:BXY_05010, apra:G3A50_21160, boa:Bovatus_00643, bxy:BXY_47780, bxy:BXY_27170